One subsystem of Candidatus_Phaeomarinobacter_ectocarpi (AuReMe/HoloInteract), a genome-scale metabolic model of an organism or community that the file does not name: 8 reactions and 10 genes.
The model file names no subsystems; reactions are grouped by the subsystem or pathway that their identifiers have in BiGG, VMH, KEGG or MetaCyc, so a group may be only a fragment of its pathway.

- (S)-dihydroorotate + H2O <=> H+ + N-carbamoyl-L-aspartate in the cytosol. (S)-Dihydroorotate amidohydrolase, encoded by (BSI__Pflu_U_BE1__k141_156700_36) or (BSI__Pflu_U_BE1__k141_62218_86).
- L-aspartate + carbamoyl phosphate <=> H+ + N-carbamoyl-L-aspartate + phosphate in the cytosol. Carbamoyl-phosphate:L-aspartate carbamoyltransferase, encoded by BSI__Pflu_U_BE1__k141_62218_87.
- orotidine 5'-phosphate + diphosphate <=> 5-phospho-α-D-ribose 1-diphosphate + orotate in the cytosol. Orotidine-5'-phosphate:pyrophosphate phosphoribosyltransferase, encoded by BSI__Pflu_U_BE1__k141_62218_120.
- ATP + UTP + L-glutamine + H2O => 2 H+ + ADP + phosphate + CTP + L-glutamate in the cytosol. UTP:ammonia ligase(ADP-forming), encoded by BSI__Pflu_U_BE1__k141_62218_482.
- an electron-transfer quinone + (S)-dihydroorotate => an electron-transfer quinol + orotate in the cytosol. dihydoorotic acid dehydrogenase (quinone8), encoded by BSI__Pflu_U_BE1__k141_101439_511.
- a ubiquinone + (S)-dihydroorotate => a ubiquinol + orotate in the cytosol. dihydroorotate dehydrogenase, encoded by BSI__Pflu_U_BE1__k141_101439_511.
- H+ + orotidine 5'-phosphate <=> CO2 + UMP in the cytosol. Orotidine-5'-phosphate carboxy-lyase, encoded by BSI__Pflu_U_BE1__k141_101439_419.
- ATP + UMP => ADP + UDP in the cytosol. uridylate kinase, encoded by (BSI__Pflu_U_BE1__k141_101439_410) or (BSI__Pflu_U_BE1__k141_62218_510) or (BSI__Pflu_U_BE1__k141_62218_411).

Genes: BSI__Pflu_U_BE1__k141_156700_36, BSI__Pflu_U_BE1__k141_62218_86, BSI__Pflu_U_BE1__k141_62218_120, BSI__Pflu_U_BE1__k141_62218_87, BSI__Pflu_U_BE1__k141_62218_482, BSI__Pflu_U_BE1__k141_101439_511, BSI__Pflu_U_BE1__k141_101439_410, BSI__Pflu_U_BE1__k141_62218_510, BSI__Pflu_U_BE1__k141_62218_411, BSI__Pflu_U_BE1__k141_101439_419

Subsystem: superpathway of histidine, purine, and pyrimidine biosynthesis